# Biosynthesis of nucleotide sugars - Caldicellulosiruptor morganii
KEGG pathway cmor01250
Organism: Caldicellulosiruptor morganii (Prokaryotes > Bacteria > other Bacillota > Caldicellulosiruptor)
Genes are placed on KEGG's reference pathway by orthology. The organism may not use every step.
Class: Pathway map

## UDP-MurNAc biosynthesis, Fru-6P => UDP-MurNAc (module M00995, complete in this genome)
1) D-Fructose 6-phosphate => D-Glucosamine 6-phosphate. L-Glutamine + D-Fructose 6-phosphate <=> L-Glutamate + D-Glucosamine 6-phosphate (R00768, EC 2.6.1.16). Catalysed by glutamine---fructose-6-phosphate transaminase (isomerizing): glmS (OTK00_000243), glmS (OTK00_000468).
2) D-Glucosamine 6-phosphate => alpha-D-Glucosamine 1-phosphate. alpha-D-Glucosamine 1-phosphate <=> D-Glucosamine 6-phosphate (R02060, EC 5.4.2.10). Catalysed by phosphoglucosamine mutase: glmM (OTK00_000242), glmM (OTK00_000467).
3) alpha-D-Glucosamine 1-phosphate => N-Acetyl-alpha-D-glucosamine 1-phosphate. Acetyl-CoA + alpha-D-Glucosamine 1-phosphate <=> CoA + N-Acetyl-alpha-D-glucosamine 1-phosphate (R05332, EC 2.3.1.157). Catalysed by bifunctional UDP-N-acetylglucosamine pyrophosphorylase / glucosamine-1-phosphate N-acetyltransferase: glmU (OTK00_002030).
4) N-Acetyl-alpha-D-glucosamine 1-phosphate => UDP-N-acetyl-alpha-D-glucosamine. UTP + N-Acetyl-alpha-D-glucosamine 1-phosphate <=> Diphosphate + UDP-N-acetyl-alpha-D-glucosamine (R00416, EC 2.7.7.23). Catalysed by bifunctional UDP-N-acetylglucosamine pyrophosphorylase / glucosamine-1-phosphate N-acetyltransferase: glmU.
5) UDP-N-acetyl-alpha-D-glucosamine => UDP-N-acetyl-3-(1-carboxyvinyl)-D-glucosamine. Phosphoenolpyruvate + UDP-N-acetyl-alpha-D-glucosamine <=> UDP-N-acetyl-3-(1-carboxyvinyl)-D-glucosamine + Orthophosphate (R00660, EC 2.5.1.7). Catalysed by UDP-N-acetylglucosamine 1-carboxyvinyltransferase: OTK00_002035.
6) UDP-N-acetyl-3-(1-carboxyvinyl)-D-glucosamine => UDP-N-acetylmuramate. UDP-N-acetylmuramate + NAD+ <=> UDP-N-acetyl-3-(1-carboxyvinyl)-D-glucosamine + NADH + H+ (R03191, EC 1.3.1.98). Catalysed by UDP-N-acetylmuramate dehydrogenase: murB (OTK00_002071). Alternatively: UDP-N-acetylmuramate + NADP+ <=> UDP-N-acetyl-3-(1-carboxyvinyl)-D-glucosamine + NADPH + H+ (R03192, EC 1.3.1.98). Catalysed by UDP-N-acetylmuramate dehydrogenase: murB.

## GDP-Man biosynthesis, Fru-6P => GDP-Man (module M01000, complete in this genome)
1) D-Fructose 6-phosphate <=> D-Mannose 6-phosphate. D-Mannose 6-phosphate <=> D-Fructose 6-phosphate (R00772, EC 5.3.1.8). Catalysed by glucose/mannose-6-phosphate isomerase: OTK00_002046.
2) D-Mannose 6-phosphate <=> D-Mannose 1-phosphate (R01818, EC 5.4.2.8). Catalysed by mannose-1-phosphate guanylyltransferase / phosphomannomutase: OTK00_000090.
3) D-Mannose 1-phosphate => GDP-mannose. GTP + D-Mannose 1-phosphate <=> Diphosphate + GDP-mannose (R00885, EC 2.7.7.13). Catalysed by mannose-1-phosphate guanylyltransferase: OTK00_001088; mannose-1-phosphate guanylyltransferase / phosphomannomutase: OTK00_000090.

## UDP-Gal biosynthesis, Gal => UDP-Gal (module M00554, complete in this genome)
1) alpha-D-Galactose => alpha-D-Galactose 1-phosphate. ATP + alpha-D-Galactose <=> ADP + alpha-D-Galactose 1-phosphate (R01092, EC 2.7.1.6). Catalysed by galactokinase: OTK00_001649.
2) alpha-D-Galactose 1-phosphate => UDP-alpha-D-galactose. UDP-glucose + alpha-D-Galactose 1-phosphate <=> D-Glucose 1-phosphate + UDP-alpha-D-galactose (R00955, EC 2.7.7.12). Catalysed by UDPglucose--hexose-1-phosphate uridylyltransferase: galT (OTK00_001650).

## GDP-L-Fuc biosynthesis, GDP-Man => GDP-L-Fuc (module M01016, complete in this genome)
1) GDP-mannose => GDP-4-dehydro-6-deoxy-D-mannose. GDP-mannose <=> GDP-4-dehydro-6-deoxy-D-mannose + H2O (R00888, EC 4.2.1.47). Catalysed by GDPmannose 4,6-dehydratase: gmd (OTK00_002174).
2) GDP-4-dehydro-6-deoxy-D-mannose => GDP-L-fucose. GDP-L-fucose + NADP+ <=> GDP-4-dehydro-6-deoxy-D-mannose + NADPH + H+ (R05692, EC 1.1.1.271). Catalysed by GDP-L-fucose synthase: OTK00_002173.

## UDP-Glc biosynthesis, Glc => UDP-Glc (module M00549, partly present)
1) alpha-D-Glucose => alpha-D-Glucose 6-phosphate. ATP + alpha-D-Glucose <=> ADP + alpha-D-Glucose 6-phosphate (R01786, EC 2.7.1.2). Catalysed by glucokinase: OTK00_000485.
2) alpha-D-Glucose 6-phosphate => D-Glucose 1-phosphate. Reaction R00959. No gene is listed for this step.
3) D-Glucose 1-phosphate => UDP-glucose. UTP + D-Glucose 1-phosphate <=> Diphosphate + UDP-glucose (R00289, EC 2.7.7.9). Catalysed by UTP--glucose-1-phosphate uridylyltransferase: galU (OTK00_001558).

## UDP-Xyl/L-Ara biosynthesis, UDP-Glc => UDP-Xyl => UDP-L-Ala (module M00997, partly present)
1) UDP-glucose => UDP-glucuronate. UDP-glucose + H2O + 2 NAD+ <=> UDP-glucuronate + 2 NADH + 2 H+ (R00286, EC 1.1.1.22). Catalysed by UDPglucose 6-dehydrogenase: OTK00_002171.
2) UDP-glucuronate => UDP-D-xylose. UDP-glucuronate <=> UDP-D-xylose + CO2 (R01384, EC 4.1.1.35). Catalysed by UDP-glucuronate decarboxylase: OTK00_002170.
3) UDP-D-xylose <=> UDP-L-arabinose. Reaction R01473. No gene is listed for this step.

## Further reactions
* UDP-N-acetyl-alpha-D-glucosamine => UDP-N-acetyl-2-amino-2-deoxy-D-glucuronate. UDP-N-acetyl-alpha-D-glucosamine + 2 NAD+ + H2O <=> UDP-N-acetyl-2-amino-2-deoxy-D-glucuronate + 2 NADH + 2 H+ (R00421, EC 1.1.1.136). Catalysed by UDP-N-acetyl-D-glucosamine dehydrogenase: OTK00_001391.
* UDP-N-acetyl-2-amino-2-deoxy-D-glucuronate => UDP-2-acetamido-2-deoxy-alpha-D-ribo-hex-3-uluronate. UDP-N-acetyl-2-amino-2-deoxy-D-glucuronate + NAD+ <=> UDP-2-acetamido-2-deoxy-alpha-D-ribo-hex-3-uluronate + NADH + H+ (R10140, EC 1.1.1.335). Catalysed by UDP-N-acetyl-2-amino-2-deoxyglucuronate dehydrogenase: OTK00_001390.
* UDP-N-acetyl-alpha-D-glucosamine <=> UDP-N-acetyl-D-mannosamine (R00420, EC 5.1.3.14). Catalysed by UDP-N-acetylglucosamine 2-epimerase (non-hydrolysing): wecB (OTK00_000704).
* UDP-glucose <=> UDP-alpha-D-galactose (R00291, EC 5.1.3.2). Catalysed by UDP-glucose 4-epimerase: galE (OTK00_001648).
* D-Glucose 1-phosphate => ADP-glucose. ATP + D-Glucose 1-phosphate <=> Diphosphate + ADP-glucose (R00948, EC 2.7.7.27). Catalysed by glucose-1-phosphate adenylyltransferase: glgD (OTK00_000491), OTK00_000492.
* alpha-D-Glucose 6-phosphate <=> D-Fructose 6-phosphate (R13199, EC 5.3.1.9). Catalysed by glucose/mannose-6-phosphate isomerase: OTK00_002046.
* D-Fructose => D-Fructose 6-phosphate. ATP + D-Fructose <=> ADP + D-Fructose 6-phosphate (R00760, EC 2.7.1.4). Catalysed by fructokinase: OTK00_000666, OTK00_001893.

## Modules complete in this genome
* UDP-Gal biosynthesis, Gal => UDP-Gal (M00554)
* UDP-GlcNAc biosynthesis, prokaryotes, Fru-6P => UDP-GlcNAc (M00909)
* UDP-MurNAc biosynthesis, Fru-6P => UDP-MurNAc (M00995)
* GDP-L-Fuc biosynthesis, GDP-Man => GDP-L-Fuc (M01016)
* GDP-Man biosynthesis, Fru-6P => GDP-Man (M01000)
